phenyl adenosylcobamide biosynthesis from adenosylcobinamide-GDP in an organism or community that the file does not name
Subsystem of GCA_013304445.1 (dienerlab/2026_strain_course), a genome-scale metabolic model of an organism or community that the file does not name. It holds 4 reactions and 1 gene.

1. alpha-ribazole 5-phosphate phosphatase, EC 3.1.3.73
   H2O + alpha-Ribazole 5'-phosphate => Phosphate + alpha-Ribazole  (cytosol)
   KEGG R04594; MetaNetX MNXR104116

2. Adenosylcobalamin 5'-phosphate synthase, EC 2.7.8.26
   alpha-Ribazole + Adenosylcobinamide-GDP <=> H+ + GMP + Calomide  (cytosol)
   Genes: JAAITA010000013_1_79
   KEGG R05223; MetaNetX MNXR95469

3. adenosylcobinamide-GDP ribazoletransferase, EC 2.7.8.26
   Adenosylcobinamide-GDP + N1-(5-Phospho-alpha-D-ribosyl)-5-hydroxybenzimidazole => H+ + GMP + Coalpha-[alpha-(5-hydroxybenzimidazolyl)]-Cobeta-adenosylcobamide 5'-phosphate  (cytosol)
   Genes: JAAITA010000013_1_79

4. adenosylcobalamin/?-ribazole phosphatase, EC 3.1.3.73
   H2O + Coalpha-[alpha-(5-hydroxybenzimidazolyl)]-Cobeta-adenosylcobamide 5'-phosphate => Phosphate + Coalpha-[alpha-(5-hydroxybenzimidazolyl)]-Cobeta-adenosylcobamide  (cytosol)